Lactobacillus rhamnosus strain ASCC 3016 (Tjmoutinho/Lactobacillus): Glutathione metabolism
Organism: Lacticaseibacillus rhamnosus
5 reactions and 6 genes.
The model file names no subsystems; reactions are grouped by the subsystem or pathway that their identifiers have in BiGG, VMH, KEGG or MetaCyc, so a group may be only a fragment of its pathway.

- H2O + Cys-Gly <=> Glycine + L-Cysteine in the cytosol. L-cysteinylglycine dipeptidase (EC 3.4.11.1, 3.4.11.2, 3.4.11.23), encoded by 47715_._209_._peg_._2392 or (47715_._209_._peg_._198 or 47715_._209_._peg_._2775).
- ATP + L-Glutamate + L-Cysteine => ADP + Phosphate + H+ + gamma-Glutamylcysteine in the cytosol. L-Glutamate:L-cysteine gamma-ligase (ADP-forming) (EC 6.3.2.2), encoded by 47715_._209_._peg_._1086.
- L-Glutamate + Cys-Gly => H2O + GSH in the cytosol. glutathione gamma-glutamylaminopeptidase (EC 2.3.2.2, 3.4.19.13), no gene assigned.
- H2O2 + 2 GSH => 2 H2O + Oxidized glutathione in the cytosol. Glutathione:hydrogen-peroxide oxidoreductase (EC 1.11.1.9), encoded by 47715_._209_._peg_._2169 or 47715_._209_._peg_._2169.
- 2 GSH + H2S2O3 <=> H+ + Sulfite + Oxidized glutathione + H2S in the cytosol. Thiosulfate:thiol sulfurtransferase (EC 2.8.1.3), encoded by 47715_._209_._peg_._1939.